GDP-mannose biosynthesis in an organism or community that the file does not name
Subsystem of HS (PaulineGHG/aucomana), a genome-scale metabolic model of an organism or community that the file does not name. It holds 4 reactions and 6 genes.

reaction | equation | compartment | EC | gene rule | PMID
mannose-1-phosphate guanylyltransferase | H+ + GTP + α-D-mannose 1-phosphate -> GDP-α-D-mannose + diphosphate | cytosol | - | EcHS_A2173 | -
glucose-6-phosphate isomerase | D-glucopyranose 6-phosphate <-> β-D-fructofuranose 6-phosphate | cytosol | - | EcHS_A4264 | -
mannose-6-phosphate isomerase, class I | D-mannopyranose 6-phosphate <-> β-D-fructofuranose 6-phosphate | cytosol | - | EcHS_A1688 | -
phosphomannomutase | α-D-mannose 1-phosphate <-> D-mannopyranose 6-phosphate | cytosol | - | (EcHS_A2172) or (EcHS_A3368) or (EcHS_A0880) | -

Genes: EcHS_A2173, EcHS_A1688, EcHS_A4264, EcHS_A2172, EcHS_A3368, EcHS_A0880